Organism: Saccharomyces cerevisiae S288C
Source: YMDB

Proteins
Probable 1-acyl-sn-glycerol-3-phosphate acyltransferase (SLC1, YDL052C, P33333); Glycerol-3-phosphate O-acyltransferase 1 (GPT1, YBL011W, P32784); Glycerol-3-phosphate O-acyltransferase 2 (GPT2, YKR067W, P36148); Lysophospholipid acyltransferase (ALE1, YOR175C, Q08548); CDP-diacylglycerol--glycerol-3-phosphate 3-phosphatidyltransferase (PGS1, YCL004W, P25578); Phosphatidate cytidylyltransferase (CDS1, YBR029C, P38221); Cardiolipin synthase (CRD1, YDL142C, Q07560); Lipase 5 (TGL5, YOR081C, Q12043); Lipase 4 (TGL4, YKR089C, P36165); Phosphatidylglycerophosphatase GEP4, mitochondrial (GEP4, YHR100C, P38812); Taz1p (N1NWI7); Cld1p (N1P9W4); Mitochondrial distribution and morphology protein 35 (MDM35, YKL053C-A, O60200); Mitochondrial distribution and morphology protein 10 (MDM10, YAL010C, P18409); Maintenance of mitochondrial morphology protein 1 (MMM1, YLL006W, P41800); Mitochondrial distribution and morphology protein 34 (MDM34, YGL219C, P53083); Phosphatidate cytidylyltransferase, mitochondrial (TAM41, YGR046W, P53230); Protein UPS1, mitochondrial (UPS1, YLR193C, Q05776); Lysophosphatidic acid:oleoyl-CoA acyltransferase 1 (LOA1, YPR139C, Q06508); Mitochondrial distribution and morphology protein 12 (MDM12, YOL009C, Q92328)

Metabolites
Coenzyme A; Glycerol 3-phosphate; Pyrophosphate; LPA(16:0/0:0); Cytidine triphosphate; Palmityl-CoA; Dihydroxyacetone phosphate; Cytidine monophosphate; NADPH; NADP; hexadec-2-enoyl-CoA; palmitoyl-CoA; hydron; water; phosphate; PA(16:0/16:1(9Z)); CL(10:0/12:0/16:1(11Z)/26:1(11Z)); 1-MLCL(0:0/16:0/16:0/16:0); 2-MLCL(16:0/16:0/16:0/0:0); CDP-DG(10:0/12:0); CDP-DG(16:1(11Z)/26:1(11Z)); PA(10:0/12:0); PGP(16:0/16:0); PG(16:0/16:0); Glycerone phosphate

Reactions of these enzymes among the pathway's metabolites
1. PA(10:0/12:0) + Hydrogen Ion + Cytidine triphosphate => Pyrophosphate + CDP-DG(10:0/12:0); enzyme: Phosphatidate cytidylyltransferase (CDS1), Phosphatidate cytidylyltransferase, mitochondrial (TAM41)
2. CDP-DG(10:0/12:0) + Glycerol 3-phosphate => PGP(16:0/16:0) + Hydrogen Ion + Cytidine monophosphate; enzyme: CDP-diacylglycerol--glycerol-3-phosphate 3-phosphatidyltransferase (PGS1)
3. PGP(16:0/16:0) + water => phosphate + PG(16:0/16:0); enzyme: Phosphatidylglycerophosphatase GEP4, mitochondrial (GEP4)
4. PG(16:0/16:0) + CDP-DG(16:1(11Z)/26:1(11Z)) => Cytidine monophosphate + Hydrogen Ion + CL(10:0/12:0/16:1(11Z)/26:1(11Z)); enzyme: Cardiolipin synthase (CRD1)
5. CL(10:0/12:0/16:1(11Z)/26:1(11Z)) => 1-MLCL(0:0/16:0/16:0/16:0); enzyme: Cld1p (N1P9W4)
6. 2-MLCL(16:0/16:0/16:0/0:0) => CL(10:0/12:0/16:1(11Z)/26:1(11Z)); enzyme: Taz1p (N1NWI7)

Pathway: Cardiolipin Biosynthesis CL(10:0/12:0/16:1(11Z)/26:1(11Z)) (PW003828)